Smeli (uditakankananonononono/mega27-02-virtual-cell): PHAs Metabolism
Organism: Sinorhizobium meliloti 1021
59 reactions and 2 genes.
The model file names no subsystems; reactions are grouped by the subsystem or pathway that their identifiers have in BiGG, VMH, KEGG or MetaCyc, so a group may be only a fragment of its pathway.

1. 3 Hydroxyacyl ACPCoA Transacylase
   (R)-3-Hydroxyoctanoyl-[acyl-carrier protein] + Coenzyme A <=> Acyl carrier protein + (R)-Hydroxyoctanoyl-CoA  (cytosol)

2. 3 hydroxyacyl Coa dehydratase   3R  3 hydroxyoctanoyl CoA
   (R)-Hydroxyoctanoyl-CoA <=> H2O + Trans-Oct-2-enoyl-CoA  (cytosol)
   Genes: SMc03927

3. R hydroxy acyl CoA thioesterase  C80
   (R)-Hydroxyoctanoyl-CoA + H2O => 3 hydroxyoctanoic acid + Coenzyme A + H+  (cytosol)
   Genes: SMc03805

4. R 3 Hydroxyacid Acyl CoA Synthetase  C80
   3 hydroxyoctanoic acid + ATP + Coenzyme A => (R)-Hydroxyoctanoyl-CoA + AMP + Diphosphate  (cytosol)

5. R 3 Hydroxyacid Acyl CoA Synthetase  C40
   ATP + (R)-3-Hydroxybutanoate + Coenzyme A => (R)-3-Hydroxybutyryl-CoA + AMP + Diphosphate  (cytosol)

6. 3 Hydroxy 4 Acetylthiobutanoyl CoA Hydrolase
   3 Hydroxy 4 acetylthiobutanyl CoA + H2O => 3 Hydroxy 4 acetylthiobutanoic acid + Coenzyme A + H+  (cytosol)
   Genes: SMc03805

7. 3 hydroxyacyl Coa dehydratase   3R  3 hydroxyphenyldecanoyl CoA
   3 Hydroxyphenyldecanoyl CoA <=> H2O + Phenyl deca 2 enoyl CoA  (cytosol)
   Genes: SMc03927

8. 3 hydroxyacyl Coa dehydratase   3R  3 hydroxyphenylnonanoyl CoA
   3 Hydroxyphenylnonanoyl CoA <=> H2O + Phenyl nona 2 enoyl CoA  (cytosol)
   Genes: SMc03927

9. 3 hydroxyacyl Coa dehydratase   3R  3 hydroxyphenyloctanoyl CoA
   3 Hydroxyphenyloctanoyl CoA <=> H2O + Phenyl octa 2 enoyl CoA  (cytosol)
   Genes: SMc03927

10. 3 hydroxyacyl Coa dehydratase   3R  3 hydroxyphenylheptanoyl CoA
   3 Hydroxyphenylheptanoyl CoA <=> H2O + Phenyl hepta 2 enoyl CoA  (cytosol)
   Genes: SMc03927

11. 3 hydroxyacyl Coa dehydratase   3R  3 hydroxyphenylhexanoyl CoA
   3 Hydroxyphenylhexanoyl CoA <=> H2O + Phenyl hexa 2 enoyl CoA  (cytosol)
   Genes: SMc03927

12. 3 hydroxyacyl Coa dehydratase   3R  3 hydroxyphenylpentanoyl CoA
   3 Hydroxyphenylpentanoyl CoA <=> H2O + Phenyl pent 2 enoyl CoA  (cytosol)
   Genes: SMc03927

13. 3 hydroxyacyl Coa dehydratase   3R  3 hydroxyhexanoyl CoA
   (R)-Hydroxyhexanoyl-CoA <=> H2O + Trans-Hex-2-enoyl-CoA  (cytosol)
   Genes: SMc03927

14. 3 hydroxyacyl Coa dehydratase   3R  3 hydroxy  7Z  tetradecenyl CoA
   (R)-3-hydroxy-cis-myristol-7-eoyl-CoA <=> H2O + Trans cis tetradeca 2 7 dienoyl CoA  (cytosol)
   Genes: SMc03927

15. 3 hydroxyacyl Coa dehydratase   3R  3 hydroxy  5Z  dodedecenyl CoA
   (R)-Hydroxydodecanoyl-5-en-CoA <=> Trans cis dodedeca 2 5 dienoyl CoA + H2O  (cytosol)
   Genes: SMc03927

16. 3 hydroxyacyl Coa dehydratase   3R  3 hydroxy  5Z  tetradecenyl CoA
   3 hydroxy 5Z tetradecenyl CoA <=> H2O + Trans cis tetradeca 2 5 dienoyl CoA  (cytosol)
   Genes: SMc03927

17. 3 hydroxyacyl Coa dehydratase   3R  3 hydroxy 5Z 8Z  tetradecedienyl CoA
   3 hydroxy 5Z 8Z tetradecedienyl CoA <=> H2O + Trans cis cis tetradec 2 5 8 trienoyl CoA  (cytosol)
   Genes: SMc03927

18. 3 hydroxyacyl Coa dehydratase   R  3 hydroxy  6Z  dodedecenyl CoA
   3 hydroxy 6Z dodedecenyl CoA <=> Trans cis dodedec 2 6 dienoyl CoA + H2O  (cytosol)
   Genes: SMc03927

19. 3 hydroxyacyl Coa dehydratase   3R  3 hydroxydecanoyl CoA
   (R)-Hydroxydecanoyl-CoA <=> Trans-Dec-2-enoyl-CoA + H2O  (cytosol)
   Genes: SMc03927

20. 3 hydroxyacyl Coa dehydratase   3R  3 hydroxydodecanoyl CoA
   (R)-3-Hydroxydodecanoyl-CoA <=> Trans-Dodec-2-enoyl-CoA + H2O  (cytosol)
   Genes: SMc03927

21. 3 hydroxyacyl Coa dehydratase   3R  3 hydroxytetradecanoyl CoA
   (R)-3-hydroxytetradecanoyl-coa <=> H2O + Trans-Tetradec-2-enoyl-CoA  (cytosol)
   Genes: SMc03927

22. 3 hydroxyacyl Coa dehydratase   3R  3 hydroxyhexadecanoyl CoA
   3 Hydroxyhexadecanoyl CoA <=> H2O + Trans-Hexadec-2-enoyl-CoA  (cytosol)
   Genes: SMc03927

23. 3 hydroxyacyl Coa dehydratase   3R  3 hydroxypentanoyl CoA
   3 Hydroxpypentoyl CoA <=> H2O + Pent-2-enoyl-CoA  (cytosol)
   Genes: SMc03927

24. R hydroxy acyl CoA thioesterase  C100
   (R)-Hydroxydecanoyl-CoA + H2O => 3 hydroxydecanoic acid + Coenzyme A + H+  (cytosol)
   Genes: SMc03805

25. R hydroxy acyl CoA thioesterase  C120
   (R)-3-Hydroxydodecanoyl-CoA + H2O => 3 Hydroxydodecanoic acid + Coenzyme A + H+  (cytosol)
   Genes: SMc03805

26. R hydroxy acyl CoA thioesterase  C121
   (R)-Hydroxydodecanoyl-5-en-CoA + H2O => 3 Hydroxydodecanoic 5 en acid + Coenzyme A + H+  (cytosol)
   Genes: SMc03805

27. R hydroxy acyl CoA thioesterase  C121d6
   3 hydroxy 6Z dodedecenyl CoA + H2O => 3 Hydroxydodecanoic 6 en acid + Coenzyme A + H+  (cytosol)
   Genes: SMc03805

28. R hydroxy acyl CoA thioesterase  C140
   (R)-3-hydroxytetradecanoyl-coa + H2O => 3 Hydroxytetradecanoic acid + Coenzyme A + H+  (cytosol)
   Genes: SMc03805

29. R hydroxy acyl CoA thioesterase  C141
   (R)-3-hydroxy-cis-myristol-7-eoyl-CoA + H2O => 3 hydroxy cis myristol 7 en + Coenzyme A + H+  (cytosol)
   Genes: SMc03805

30. R hydroxy acyl CoA thioesterase  C141
   3 hydroxy 5Z tetradecenyl CoA + H2O => 3 hydroxy 5Z tetradecenic acid + Coenzyme A + H+  (cytosol)
   Genes: SMc03805

31. R hydroxy acyl CoA thioesterase  C142
   3 hydroxy 5Z 8Z tetradecedienyl CoA + H2O => 3 hydroxy 5Z 8Z tetradecedienic acid + Coenzyme A + H+  (cytosol)
   Genes: SMc03805

32. R hydroxy acyl CoA thioesterase  C160
   3 Hydroxyhexadecanoyl CoA + H2O => 3 Hydroxyhexadecanoic acid + Coenzyme A + H+  (cytosol)
   Genes: SMc03805

33. R hydroxy acyl CoA thioesterase  C50
   3 Hydroxpypentoyl CoA + H2O => 3 Hydroxypentanoic acid + Coenzyme A + H+  (cytosol)
   Genes: SMc03805

34. R hydroxy acyl CoA thioesterase  C60
   (R)-Hydroxyhexanoyl-CoA + H2O => 3 hydroxyhexanoic acid + Coenzyme A + H+  (cytosol)
   Genes: SMc03805

35. R hydroxy phenyl acyl CoA thioesterase  Phenyl C100
   3 Hydroxyphenyldecanoyl CoA + H2O => 3 Hydroxy 10 phenyldecanoic acid + Coenzyme A + H+  (cytosol)
   Genes: SMc03805

36. R hydroxy phenyl acyl CoA thioesterase  Phenyl C50
   3 Hydroxyphenylpentanoyl CoA + H2O => 3 Hydroxy 5 phenylpentanoic acic + Coenzyme A + H+  (cytosol)
   Genes: SMc03805

37. R hydroxy phenyl acyl CoA thioesterase  Phenyl C60
   3 Hydroxyphenylhexanoyl CoA + H2O => 3 Hydroxy 6 phenylhexanoic acid + Coenzyme A + H+  (cytosol)
   Genes: SMc03805

38. R hydroxy phenyl acyl CoA thioesterase  Phenyl C70
   3 Hydroxyphenylheptanoyl CoA + H2O => 3 Hydroxy 7 phenylheptanoic acid + Coenzyme A + H+  (cytosol)
   Genes: SMc03805

39. R hydroxy phenyl acyl CoA thioesterase  Phenyl C80
   3 Hydroxyphenyloctanoyl CoA + H2O => 3 Hydroxy 8 phenyloctanoic acid + Coenzyme A + H+  (cytosol)
   Genes: SMc03805

40. R hydroxy phenyl acyl CoA thioesterase  Phenyl C90
   3 Hydroxyphenylnonanoyl CoA + H2O => 3 Hydroxy 9 phenylnonanoic acid + Coenzyme A + H+  (cytosol)
   Genes: SMc03805

41. 3R  3 Hydroxyacyl CoANADP oxidoreductase
   3 oxo 4Z decenoyl CoA + H+ + Nicotinamide adenine dinucleotide phosphate - reduced <=> 3 Hydroxy 4Z decenoyl CoA + Nicotinamide adenine dinucleotide phosphate  (cytosol)

42. 3 hydroxyacyl Coa dehydratase   R  3 hydroxy  4Z  decenyl CoA
   3 Hydroxy 4Z decenoyl CoA <=> 2 trans 4 cis decadienoyl CoA + H2O  (cytosol)
   Genes: SMc03927

43. R hydroxy phenyl acyl CoA thioesterase  C101
   3 Hydroxy 4Z decenoyl CoA + H2O => 3 Hydroxy 4Z decenic acid + Coenzyme A + H+  (cytosol)
   Genes: SMc03805

44. R 3 Hydroxyacid Acyl CoA Synthetase  C101
   3 Hydroxy 4Z decenic acid + ATP + Coenzyme A => 3 Hydroxy 4Z decenoyl CoA + AMP + Diphosphate  (cytosol)

45. R 3 Hydroxyacid Acyl CoA Synthetase  C70
   3 hydroxyheptanoic acid + ATP + Coenzyme A => 3 Hydroxyheptanoyl CoA + AMP + Diphosphate  (cytosol)

46. 3 hydroxyacyl Coa dehydratase   3R  3 hydroxyheptanoyl CoA
   3 Hydroxyheptanoyl CoA <=> H2O + Hep 2 enoyl CoA  (cytosol)
   Genes: SMc03927

47. R hydroxy acyl CoA thioesterase  C70
   3 Hydroxyheptanoyl CoA + H2O => 3 hydroxyheptanoic acid + Coenzyme A + H+  (cytosol)
   Genes: SMc03805

48. R 3 Hydroxyacid Acyl CoA Synthetase  C90
   3 hydroxynonanoic acid + ATP + Coenzyme A => 3 Hydroxynonanoyl CoA + AMP + Diphosphate  (cytosol)

49. 3 hydroxyacyl Coa dehydratase   3R  3 hydroxynonanoyl CoA
   3 Hydroxynonanoyl CoA <=> H2O + Nona 2 enoyl CoA  (cytosol)
   Genes: SMc03927

50. R hydroxy acyl CoA thioesterase  C90
   3 Hydroxynonanoyl CoA + H2O => 3 hydroxynonanoic acid + Coenzyme A + H+  (cytosol)
   Genes: SMc03805

51. R 3 Hydroxyacid Acyl CoA Synthetase  Phenyl C40
   3 Hydroxyphenylbutanoic acid + ATP + Coenzyme A => 3 Hydroxyphenylbutanoyl CoA + AMP + Diphosphate  (cytosol)

52. 3 hydroxyacyl Coa dehydratase   3R  3 hydroxyphenylbutanoyl CoA
   3 Hydroxyphenylbutanoyl CoA <=> H2O + 4 Phenyl but 2 enoyl CoA  (cytosol)
   Genes: SMc03927

53. R hydroxy phenyl acyl CoA thioesterase  Phenyl C40
   3 Hydroxyphenylbutanoyl CoA + H2O => 3 Hydroxyphenylbutanoic acid + Coenzyme A + H+  (cytosol)
   Genes: SMc03805

54. R 3 Hydroxyacid Acyl CoA Synthetase  Acetylthio C40
   3 Hydroxy 4 acetylthiobutanoic acid + ATP + Coenzyme A => 3 Hydroxy 4 acetylthiobutanyl CoA + AMP + Diphosphate  (cytosol)

55. 3 hydroxyacyl Coa dehydratase   3R  3 hydroxy 4 acetylthiobutanoyl CoA
   3 Hydroxy 4 acetylthiobutanyl CoA <=> 4 acetylthiobut 2 enoyl CoA + H2O  (cytosol)
   Genes: SMc03927

56. R hydroxy acetylthio acyl CoA thioesterase  Acetylthio C40
   3 Hydroxy 4 acetylthiobutanyl CoA + H2O => 3 Hydroxy 4 acetylthiobutanoic acid + Coenzyme A + H+  (cytosol)
   Genes: SMc03805

57. R 3 Hydroxyacid Acyl CoA Synthetase  Acetylthio C60
   3 Hydroxy 6acetylthiohexanoic acid + ATP + Coenzyme A => 3 Hydroxy 6 acetylthiohexanoyl CoA + AMP + Diphosphate  (cytosol)

58. 3 hydroxyacyl Coa dehydratase   3R  3 hydroxy 6 acetylthiohexanoyl CoA
   3 Hydroxy 6 acetylthiohexanoyl CoA <=> 6 acetylthiohex 2 enoyl CoA + H2O  (cytosol)
   Genes: SMc03927

59. R hydroxy acetylthio acyl CoA thioesterase  Acetylthio C60
   3 Hydroxy 6 acetylthiohexanoyl CoA + H2O => 3 Hydroxy 6acetylthiohexanoic acid + Coenzyme A + H+  (cytosol)
   Genes: SMc03805